A KEGG organism pathway
Organism: Hydrogenimonas cancrithermarum (Prokaryotes > Bacteria > Campylobacterota > Hydrogenimonas) (part 4 of 5)
The steps and any description are KEGG's general ones. This genome's genes are matched to them by orthology.

Reaction sequence 62 (genes listed for only part of it):
2. Geranyl diphosphate + Isopentenyl diphosphate <=> trans,trans-Farnesyl diphosphate. Geranyl diphosphate + Isopentenyl diphosphate <=> Diphosphate + trans,trans-Farnesyl diphosphate (R02003, EC 2.5.1.10). Catalysed by farnesyl diphosphate synthase: ispA.
3. trans,trans-Farnesyl diphosphate + Isopentenyl diphosphate <=> Geranylgeranyl diphosphate. Reaction R02061. No gene is listed for this step.

Reaction sequence 63 (genes listed for only part of it):
1. L-Arginine <=> Agmatine. L-Arginine <=> Agmatine + CO2 (R00566, EC 4.1.1.19). Catalysed by arginine decarboxylase: speA (HCR_05000).
2. Agmatine <=> Putrescine. Reaction R01157. No gene is listed for this step.
3. New starting compound: S-Adenosyl-L-methionine <=> S-Adenosylmethioninamine. Reaction R00178. No gene is listed for this step.
4. S-Adenosylmethioninamine + Putrescine <=> Spermidine. S-Adenosylmethioninamine + Putrescine <=> 5'-Methylthioadenosine + Spermidine (R01920, EC 2.5.1.16). Catalysed by spermidine synthase: speE (HCR_14640).

Reaction sequence 64 (genes listed for only part of it):
1. D-Galactose <=> alpha-D-Galactose. Reaction R10619. No gene is listed for this step.
2. alpha-D-Galactose <=> alpha-D-Galactose 1-phosphate. Reaction R01092. No gene is listed for this step.
3. alpha-D-Galactose 1-phosphate + UDP-glucose <=> UDP-alpha-D-galactose + D-Glucose 1-phosphate. UDP-glucose + alpha-D-Galactose 1-phosphate <=> D-Glucose 1-phosphate + UDP-alpha-D-galactose (R00955, EC 2.7.7.12). Catalysed by UDPglucose--hexose-1-phosphate uridylyltransferase: HCR_00530.
4. UDP-alpha-D-galactose <=> UDP-glucose. UDP-glucose <=> UDP-alpha-D-galactose (R00291, EC 5.1.3.2). Catalysed by UDP-glucose 4-epimerase: galE (HCR_17140).

Reaction sequence 65:
1. Starch <=> D-Glucose 1-phosphate. Starch + Orthophosphate <=> Amylose + D-Glucose 1-phosphate (R02111, EC 2.4.1.1). Catalysed by glycogen phosphorylase: HCR_00450, glgP (HCR_21820); 4-alpha-glucanotransferase: HCR_00520.
2. D-Glucose 1-phosphate <=> D-Glucose 6-phosphate (R08639, EC 5.4.2.2). Catalysed by phosphoglucomutase: celB (HCR_00430); phosphomannomutase / phosphoglucomutase: algC.

Reaction sequence 66 (genes listed for only part of it):
1. GMP <=> Guanosine. GMP + H2O <=> Guanosine + Orthophosphate (R01227, EC 3.1.3.5). Catalysed by 5'/3'-nucleotidase: surE.
2. Guanosine <=> Guanine. Guanosine + Orthophosphate <=> Guanine + alpha-D-Ribose 1-phosphate (R02147, EC 2.4.2.1). Catalysed by purine-nucleoside/S-methyl-5'-thioadenosine phosphorylase / adenosine deaminase: yfiH.
3. Guanine <=> Xanthine. Reaction R01676. No gene is listed for this step.
4. Xanthine <=> Urate. Reaction R02103 or R02107. No gene is listed for this step.

Reaction sequence 67 (genes listed for only part of it):
1. Sedoheptulose 7-phosphate <=> D-glycero-alpha-D-manno-Heptose 7-phosphate (R09769, EC 5.3.1.28). Catalysed by D-sedoheptulose 7-phosphate isomerase: gmhA1.
2. D-glycero-alpha-D-manno-Heptose 7-phosphate <=> D-glycero-alpha-D-manno-Heptose 1,7-bisphosphate. Reaction R09770. No gene is listed for this step.
3. D-glycero-alpha-D-manno-Heptose 1,7-bisphosphate <=> D-glycero-alpha-D-manno-Heptose 1-phosphate. D-glycero-alpha-D-manno-Heptose 1,7-bisphosphate + H2O <=> D-glycero-alpha-D-manno-Heptose 1-phosphate + Orthophosphate (R09771, EC 3.1.3.83). Catalysed by D-glycero-D-manno-heptose 1,7-bisphosphate phosphatase: HCR_17440.
4. D-glycero-alpha-D-manno-Heptose 1-phosphate <=> GDP-D-glycero-alpha-D-manno-heptose. Reaction R09772. No gene is listed for this step.

Reaction sequence 68 (genes listed for only part of it):
1. UDP-N-acetyl-alpha-D-glucosamine <=> UDP-2-acetamido-4-dehydro-2,6-dideoxyglucose. UDP-N-acetyl-alpha-D-glucosamine <=> UDP-2-acetamido-4-dehydro-2,6-dideoxyglucose + H2O (R10266, EC 4.2.1.135). Catalysed by UDP-N-acetylglucosamine 4,6-dehydratase: pglF (HCR_14900); UDP-N-acetylglucosamine 4,6-dehydratase: HCR_18750.
2. UDP-2-acetamido-4-dehydro-2,6-dideoxyglucose <=> UDP-2-acetamido-4-amino-2,4,6-trideoxy-alpha-D-glucose. UDP-2-acetamido-4-amino-2,4,6-trideoxy-alpha-D-glucose + 2-Oxoglutarate <=> UDP-2-acetamido-4-dehydro-2,6-dideoxyglucose + L-Glutamate (R04529, EC 2.6.1.34). Catalysed by UDP-N-acetylbacillosamine transaminase: pglE (HCR_14890).
3. UDP-2-acetamido-4-amino-2,4,6-trideoxy-alpha-D-glucose <=> UDP-N,N'-diacetylbacillosamine. Reaction R10099. No gene is listed for this step.

Reaction sequence 69 (genes listed for only part of it):
1. UDP-N,N'-diacetylbacillosamine <=> 2,4-Diacetamido-2,4,6-trideoxy-D-mannopyranose. Reaction R10187. No gene is listed for this step.
2. 2,4-Diacetamido-2,4,6-trideoxy-D-mannopyranose <=> N,N'-Diacetyllegionaminate. 2,4-Diacetamido-2,4,6-trideoxy-D-mannopyranose + Phosphoenolpyruvate + H2O <=> N,N'-Diacetyllegionaminate + Orthophosphate (R10304, EC 2.5.1.101). Catalysed by N,N'-diacetyllegionaminate synthase: legI (HCR_18720).
3. N,N'-Diacetyllegionaminate <=> CMP-N,N'-diacetyllegionaminate. CTP + N,N'-Diacetyllegionaminate <=> CMP-N,N'-diacetyllegionaminate + Diphosphate (R10182, EC 2.7.7.82). Catalysed by CMP-N,N'-diacetyllegionaminic acid synthase: legF (HCR_18680).

Further reactions:
2-Oxoglutarate <=> L-Glutamate. L-Glutamate + NADP+ + H2O <=> 2-Oxoglutarate + Ammonia + NADPH + H+ (R00248, EC 1.4.1.13). Catalysed by glutamate synthase (NADPH) large chain: gltB (HCR_06370); glutamate synthase (NADPH) small chain: gltD (HCR_06360).
D-Erythrose 4-phosphate + Glycerone phosphate <=> Sedoheptulose 1,7-bisphosphate. Sedoheptulose 1,7-bisphosphate <=> Glycerone phosphate + D-Erythrose 4-phosphate (R01829, EC 4.1.2.13). Catalysed by fructose-bisphosphate aldolase, class II: fbaA.
L-Methionine <=> S-Adenosyl-L-methionine. Orthophosphate + Diphosphate + S-Adenosyl-L-methionine <=> ATP + L-Methionine + H2O (R00177, EC 2.5.1.6). Catalysed by S-adenosylmethionine synthetase: metK_1 (HCR_02510), metK_2 (HCR_08880).
5'-Methylthioadenosine <=> 5-Methylthio-D-ribose. 5'-Methylthioadenosine + H2O <=> Adenine + 5-Methylthio-D-ribose (R01401, EC 3.2.2.9). Catalysed by adenosylhomocysteine/aminodeoxyfutalosine nucleosidase: pfs.
5'-Methylthioadenosine <=> S-Methyl-5-thio-D-ribose 1-phosphate. 5'-Methylthioadenosine + Orthophosphate <=> Adenine + S-Methyl-5-thio-D-ribose 1-phosphate (R01402, EC 2.4.2.28). Catalysed by purine-nucleoside/S-methyl-5'-thioadenosine phosphorylase / adenosine deaminase: yfiH.
trans-Anhydromevalonate 5-phosphate <=> Isopentenyl phosphate. trans-Anhydromevalonate 5-phosphate <=> Isopentenyl phosphate + CO2 (R12895, EC 4.1.1.126). Catalysed by flavin prenyltransferase: ubiX (HCR_04960).
alpha-D-Glucose 6-phosphate <=> beta-D-Glucose 6-phosphate (R02739, EC 5.3.1.9). Catalysed by glucose-6-phosphate isomerase: pgi.
2-Phosphoglycolate <=> Glycolate. 2-Phosphoglycolate + H2O <=> Glycolate + Orthophosphate (R01334, EC 3.1.3.18). Catalysed by phosphoglycolate phosphatase: HCR_00990, HCR_11140, gph (HCR_20000).
Glycolate + Oxygen <=> Glyoxylate + Hydrogen peroxide (R00475, EC 1.1.3.15). Catalysed by glycolate dehydrogenase FAD-linked subunit: glcD (HCR_09740); glycolate dehydrogenase iron-sulfur subunit: HCR_09470.
Glycine <=> Ammonia. Glycine + Tetrahydrofolate + NAD+ <=> 5,10-Methylenetetrahydrofolate + Ammonia + CO2 + NADH + H+ (R01221, EC 1.4.1.27). Catalysed by dihydrolipoyl dehydrogenase: bkdD.
1-Deoxy-D-xylulose 5-phosphate + Iminoglycine + Thiocarboxy-[sulfur-carrier protein] <=> 2-[(2R,5Z)-2-Carboxy-4-methylthiazol-5(2H)-ylidene]ethyl phosphate. 1-Deoxy-D-xylulose 5-phosphate + Iminoglycine + Thiocarboxy-[sulfur-carrier protein] <=> 2-[(2R,5Z)-2-Carboxy-4-methylthiazol-5(2H)-ylidene]ethyl phosphate + Sulfur-carrier protein + 2 H2O (R10247, EC 2.8.1.10). Catalysed by thiazole synthase: thiG (HCR_14940).
Demethylmenaquinol <=> Menaquinol. Demethylmenaquinol + S-Adenosyl-L-methionine <=> Menaquinol + S-Adenosyl-L-homocysteine (R09736, EC 2.1.1.163). Catalysed by demethylmenaquinone methyltransferase / 2-methoxy-6-polyprenyl-1,4-benzoquinol methylase: ubiE (HCR_08540).
4-Hydroxybenzoate + all-trans-Polyprenyl diphosphate <=> 4-Hydroxy-3-polyprenylbenzoate. all-trans-Polyprenyl diphosphate + 4-Hydroxybenzoate <=> 4-Hydroxy-3-polyprenylbenzoate + Diphosphate (R05000, EC 2.5.1.39). Catalysed by 4-hydroxybenzoate polyprenyltransferase: ubiA (HCR_16100).
4-Hydroxy-3-polyprenylbenzoate <=> 2-Polyprenylphenol. 2-Polyprenylphenol + CO2 <=> 4-Hydroxy-3-polyprenylbenzoate (R04985, EC 4.1.1.98). Catalysed by 4-hydroxy-3-polyprenylbenzoate decarboxylase: HCR_04090; flavin prenyltransferase: ubiX.
2-Methoxy-6-all-trans-polyprenyl-1,4-benzoquinol <=> 5-Methoxy-2-methyl-3-(all-trans-polyprenyl)benzene-1,4-diol. S-Adenosyl-L-methionine + 2-Methoxy-6-all-trans-polyprenyl-1,4-benzoquinol <=> S-Adenosyl-L-homocysteine + 5-Methoxy-2-methyl-3-(all-trans-polyprenyl)benzene-1,4-diol (R09737, EC 2.1.1.201). Catalysed by demethylmenaquinone methyltransferase / 2-methoxy-6-polyprenyl-1,4-benzoquinol methylase: ubiE.
Cob(II)yrinate a,c diamide <=> Adenosyl cobyrinate a,c diamide. 2 ATP + 2 Cob(II)yrinate a,c diamide + [Reduced NADPH---hemoprotein reductase] <=> 2 Triphosphate + 2 Adenosyl cobyrinate a,c diamide + [Oxidized NADPH---hemoprotein reductase] (R12184, EC 2.5.1.17). Catalysed by cob(I)alamin adenosyltransferase: HCR_20780.
Coproporphyrin III <=> Fe-coproporphyrin III. Fe-coproporphyrin III + 2 H+ <=> Coproporphyrin III + Fe2+ (R11329, EC 4.99.1.9). Catalysed by protoporphyrin/coproporphyrin ferrochelatase: hemH.
(Z)-But-2-ene-1,2,3-tricarboxylate <=> (2S,3R)-3-Hydroxybutane-1,2,3-tricarboxylate. (2S,3R)-3-Hydroxybutane-1,2,3-tricarboxylate <=> (Z)-But-2-ene-1,2,3-tricarboxylate + H2O (R04425, EC 4.2.1.99). Catalysed by aconitate hydratase 2 / 2-methylisocitrate dehydratase: acn.
L-Leucine <=> 4-Methyl-2-oxopentanoate. L-Leucine + 2-Oxoglutarate <=> 4-Methyl-2-oxopentanoate + L-Glutamate (R01090, EC 2.6.1.42). Catalysed by branched-chain amino acid aminotransferase: ilvE.
Oxaloacetate <=> L-Aspartate. L-Aspartate + 2-Oxoglutarate <=> Oxaloacetate + L-Glutamate (R00355, EC 2.6.1.1). Catalysed by aspartate aminotransferase: HCR_05030.
Anthraniloyl-CoA <=> 2-Methylquinolin-4-ol. Anthraniloyl-CoA + 2 Malonyl-CoA <=> 2-Methylquinolin-4-ol + 3 CO2 + 3 CoA (R12049, EC 2.3.1.-). Catalysed by acyl carrier protein: HCR_00650, acpP (HCR_10000).
Indoleglycerol phosphate <=> Indole. Indoleglycerol phosphate <=> Indole + D-Glyceraldehyde 3-phosphate (R02340, EC 4.2.1.20). Catalysed by tryptophan synthase alpha chain: HCR_09390; tryptophan synthase beta chain: trpB_1, trpB_2.
Acetate <=> Acetyl-CoA. ATP + Acetate + CoA <=> AMP + Diphosphate + Acetyl-CoA (R00235, EC 6.2.1.1). Catalysed by acetyl-CoA synthetase: acsA_1 (HCR_00610), acsA_2 (HCR_20500).
CO2 <=> Formate. Formate + NADP+ <=> CO2 + NADPH + H+ (R00134, EC 1.17.1.10). Catalysed by formate dehydrogenase (NADP+) beta subunit: sfrB (HCR_15980).
O-Phospho-4-hydroxy-L-threonine <=> 2-Amino-3-oxo-4-phosphonooxybutyrate. O-Phospho-4-hydroxy-L-threonine + NAD+ <=> 2-Amino-3-oxo-4-phosphonooxybutyrate + NADH + H+ (R05681, EC 1.1.1.262). Catalysed by 4-hydroxythreonine-4-phosphate dehydrogenase: pdxA (HCR_02540).
2-Amino-3-oxo-4-phosphonooxybutyrate <=> 3-Amino-2-oxopropyl phosphate. 2-Amino-3-oxo-4-phosphonooxybutyrate <=> 3-Amino-2-oxopropyl phosphate + CO2 (R07406, EC 1.1.1.262). Catalysed by 4-hydroxythreonine-4-phosphate dehydrogenase: pdxA.
3-Amino-2-oxopropyl phosphate <=> Pyridoxine phosphate. 3-Amino-2-oxopropyl phosphate + 1-Deoxy-D-xylulose 5-phosphate <=> Pyridoxine phosphate + Orthophosphate + 2 H2O (R05838, EC 2.6.99.2). Catalysed by pyridoxine 5-phosphate synthase: pdxJ (HCR_02550).
UDP-2,4-diacetamido-2,4,6-trideoxy-beta-L-idose <=> UDP-2,4-diacetamido-2,4,6-trideoxy-beta-L-gulose (R12563, EC 5.1.3.-). Catalysed by UDP-2,4-diacetamido-2,4,6-trideoxy-beta-L-idose 2-epimerase: HCR_18710.
L-Threonine <=> 2-Oxobutanoate. L-Threonine <=> 2-Oxobutanoate + Ammonia (R00996, EC 4.3.1.19). Catalysed by threonine dehydratase: ilvA (HCR_05140).
S-Adenosyl-L-homocysteine <=> S-Ribosyl-L-homocysteine. S-Adenosyl-L-homocysteine + H2O <=> S-Ribosyl-L-homocysteine + Adenine (R00194, EC 3.2.2.9). Catalysed by adenosylhomocysteine/aminodeoxyfutalosine nucleosidase: pfs.
S-Ribosyl-L-homocysteine <=> L-Homocysteine. S-Ribosyl-L-homocysteine <=> (S)-4,5-Dihydroxypentane-2,3-dione + L-Homocysteine (R01291, EC 4.4.1.21). Catalysed by S-ribosylhomocysteine lyase: luxS (HCR_11090).
7,8-Dihydroneopterin 3'-triphosphate <=> 6-Pyruvoyltetrahydropterin. 7,8-Dihydroneopterin 3'-triphosphate <=> 6-Pyruvoyltetrahydropterin + Triphosphate (R04286, EC 4.2.3.12). Catalysed by 6-pyruvoyltetrahydropterin/6-carboxytetrahydropterin synthase: HCR_10920.
6-Amino-6-deoxyfutalosine <=> Futalosine. 6-Amino-6-deoxyfutalosine + H2O <=> Futalosine + Ammonia (R10695, EC 3.5.4.40). Catalysed by aminodeoxyfutalosine deaminase: HCR_08490.
Ammonia <=> L-Glutamine. ATP + L-Glutamate + Ammonia <=> ADP + Orthophosphate + L-Glutamine (R00253, EC 6.3.1.2). Catalysed by glutamine synthetase: glnA (HCR_16510).
(2R)-3-Sulfolactate <=> 3-Sulfopyruvate. (2R)-3-Sulfolactate + NAD+ <=> 3-Sulfopyruvate + NADH + H+ (R07136, EC 1.1.1.37). Catalysed by malate dehydrogenase: mdh.
L-Serine <=> Pyruvate. L-Serine <=> Pyruvate + Ammonia (R00220, EC 4.3.1.19). Catalysed by threonine dehydratase: ilvA.
8-Amino-7-(carboxyamino)nonanoate <=> Dethiobiotin. 8-Amino-7-(carboxyamino)nonanoate + ATP <=> Dethiobiotin + ADP + Orthophosphate (R12934, EC 6.3.3.3). Catalysed by dethiobiotin synthetase: HCR_09070.
Decaprenol phosphate + UDP-N-acetyl-D-glucosamine <=> GlcNAc-pyrophosphoryldecaprenol. UDP-N-acetyl-D-glucosamine + Decaprenol phosphate <=> UMP + GlcNAc-pyrophosphoryldecaprenol (R12075, EC 2.7.8.35). Catalysed by UDP-GlcNAc:undecaprenyl-phosphate/decaprenyl-phosphate GlcNAc-1-phosphate transferase: HCR_18990.
1D-myo-Inositol 3-phosphate <=> myo-Inositol. 1D-myo-Inositol 3-phosphate + H2O <=> myo-Inositol + Orthophosphate (R01187, EC 3.1.3.25). Catalysed by myo-inositol-1(or 4)-monophosphatase: suhB (HCR_01930), HCR_06350.
(S)-Malate <=> Pyruvate + CO2. (S)-Malate + NADP+ <=> Pyruvate + CO2 + NADPH + H+ (R00216, EC 1.1.1.40). Catalysed by malate dehydrogenase (oxaloacetate-decarboxylating)(NADP+): HCR_11470, HCR_12640.
Sulfate <=> Adenylyl sulfate. ATP + Sulfate <=> Diphosphate + Adenylyl sulfate (R00529, EC 2.7.7.4). Catalysed by sulfate adenylyltransferase subunit 1: cysN (HCR_18630); sulfate adenylyltransferase subunit 2: cysD_2 (HCR_18640); sulfate adenylyltransferase: HCR_21370.
Adenylyl sulfate <=> 3'-Phosphoadenylyl sulfate. ATP + Adenylyl sulfate <=> ADP + 3'-Phosphoadenylyl sulfate (R00509, EC 2.7.1.25). Catalysed by adenylylsulfate kinase: cysC (HCR_18610), HCR_18620.
Dihydrolipoylprotein <=> Lipoylprotein. Dihydrolipoylprotein + NAD+ <=> Lipoylprotein + NADH + H+ (R03815, EC 1.8.1.4). Catalysed by dihydrolipoyl dehydrogenase: bkdD.
1-Acyl-sn-glycerol 3-phosphate <=> Phosphatidate. Phosphatidate + CoA <=> 1-Acyl-sn-glycerol 3-phosphate + Acyl-CoA (R02241, EC 2.3.1.51). Catalysed by 1-acyl-sn-glycerol-3-phosphate acyltransferase: plsC (HCR_03830).
(S)-1-Pyrroline-5-carboxylate <=> L-Proline. L-Proline + NAD+ <=> (S)-1-Pyrroline-5-carboxylate + NADH + H+ (R01248, EC 1.5.1.2). Catalysed by pyrroline-5-carboxylate reductase: proC.
4-Amino-5-hydroxymethyl-2-methylpyrimidine diphosphate + 4-Methyl-5-(2-phosphooxyethyl)thiazole <=> Thiamin monophosphate. 4-Amino-5-hydroxymethyl-2-methylpyrimidine diphosphate + 4-Methyl-5-(2-phosphooxyethyl)thiazole <=> Diphosphate + Thiamin monophosphate (R03223, EC 2.5.1.3). Catalysed by thiamine-phosphate pyrophosphorylase: thiE2, HCR_06330.
Prephenate <=> Phenylpyruvate. Prephenate <=> Phenylpyruvate + H2O + CO2 (R01373, EC 4.2.1.51). Catalysed by chorismate mutase / prephenate dehydratase: pheA.
Phenylpyruvate <=> L-Phenylalanine. L-Phenylalanine + 2-Oxoglutarate <=> Phenylpyruvate + L-Glutamate (R00694, EC 2.6.1.1, 2.6.1.9). Catalysed by aspartate aminotransferase: HCR_05030; histidinol-phosphate aminotransferase: hisC.
alpha-D-Glucose 6-phosphate <=> D-Glucose 1-phosphate. D-Glucose 1-phosphate <=> alpha-D-Glucose 6-phosphate (R00959, EC 5.4.2.2). Catalysed by phosphoglucomutase: celB; phosphomannomutase / phosphoglucomutase: algC.
Siroheme <=> 12,18-Didecarboxysiroheme. Siroheme <=> 12,18-Didecarboxysiroheme + 2 CO2 (R12000, EC 4.1.1.111). Catalysed by siroheme decarboxylase: HCR_19650.
L-Arogenate <=> L-Phenylalanine. L-Arogenate <=> L-Phenylalanine + H2O + CO2 (R00691, EC 4.2.1.51). Catalysed by chorismate mutase / prephenate dehydratase: pheA.
Nitrite <=> Ammonia. Ammonia + 2 H2O + 6 Oxidized ferredoxin <=> Nitrite + 6 Reduced ferredoxin + 6 H+ (R00790, EC 1.7.7.1). Catalysed by ferredoxin-nitrite reductase: HCR_06180, nirA (HCR_15600), HCR_19810.
Hexadecanoic acid <=> Palmitoyl-CoA. ATP + Hexadecanoic acid + CoA <=> AMP + Palmitoyl-CoA + Diphosphate (R01280, EC 6.2.1.3). Catalysed by long-chain-fatty-acid---CoA ligase: HCR_15910.
Ubiquinone + NADH + H+ => Ubiquinol + NAD+. Ubiquinone + NADH + H+ + 4 H+ <=> Ubiquinol + NAD+ + 4 H+ (R11945, EC 7.1.1.2). Catalysed by NADH-quinone oxidoreductase subunit A: HCR_15930; NADH-quinone oxidoreductase subunit B: nuoB (HCR_15940); NADH-quinone oxidoreductase subunit C: nuoC (HCR_15950); NADH-quinone oxidoreductase subunit D: nuoD (HCR_15960); NADH-quinone oxidoreductase subunit E: HCR_15970; NADH-quinone oxidoreductase subunit G: HCR_15990, nuoG (HCR_16000); NADH-quinone oxidoreductase subunit H: nuoH (HCR_16010); NADH-quinone oxidoreductase subunit I: nuoI (HCR_16020); NADH-quinone oxidoreductase subunit J: HCR_16030; NADH-quinone oxidoreductase subunit K: nuoK (HCR_16040); NADH-quinone oxidoreductase subunit L: HCR_16050; NADH-quinone oxidoreductase subunit M: HCR_16060; NADH-quinone oxidoreductase subunit N: nuoN (HCR_16070).
D-Ribose 5-phosphate <=> 5-Phospho-alpha-D-ribose 1-diphosphate. ATP + D-Ribose 5-phosphate <=> AMP + 5-Phospho-alpha-D-ribose 1-diphosphate (R01049, EC 2.7.6.1). Catalysed by ribose-phosphate pyrophosphokinase: prs (HCR_08380).
Thiosulfate <=> Sulfate. Thiosulfate + 5 H2O + 8 Ferricytochrome c <=> 2 Sulfate + 8 Ferrocytochrome c + 10 H+ (R10151). Catalysed by L-cysteine S-thiosulfotransferase: HCR_09250; S-sulfosulfanyl-L-cysteine sulfohydrolase: soxB (HCR_09240); sulfur-oxidizing protein SoxY: HCR_09270; sulfur-oxidizing protein SoxZ: HCR_09260, HCR_09490.
2-Oxoadipate <=> Glutaryl-CoA. 2-Oxoadipate + CoA + NAD+ <=> Glutaryl-CoA + CO2 + NADH + H+ (R01933, EC 1.2.1.-). Catalysed by dihydrolipoyl dehydrogenase: bkdD.
Malonyl-[acyl-carrier protein] + Hexadecanoyl-[acp] <=> 3-Oxostearoyl-[acp]. Hexadecanoyl-[acp] + Malonyl-[acyl-carrier protein] <=> 3-Oxostearoyl-[acp] + Acyl-carrier protein + CO2 (R07762, EC 2.3.1.179). Catalysed by 3-oxoacyl-[acyl-carrier-protein] synthase II: HCR_09990.
3-Oxostearoyl-[acp] <=> (3R)-3-Hydroxyoctadecanoyl-[acyl-carrier protein]. 3-Oxostearoyl-[acp] + NADPH + H+ <=> (3R)-3-Hydroxyoctadecanoyl-[acyl-carrier protein] + NADP+ (R07763, EC 1.1.1.100). Catalysed by 3-oxoacyl-[acyl-carrier protein] reductase: fabG, HCR_18770.
(3R)-3-Hydroxyoctadecanoyl-[acyl-carrier protein] <=> (2E)-Octadecenoyl-[acp]. (3R)-3-Hydroxyoctadecanoyl-[acyl-carrier protein] <=> (2E)-Octadecenoyl-[acp] + H2O (R07764, EC 2.3.1.-, 4.2.1.-). Catalysed by 3-hydroxyacyl-[acyl-carrier-protein] dehydratase: fabZ.
(2E)-Octadecenoyl-[acp] <=> Octadecanoyl-[acyl-carrier protein]. (2E)-Octadecenoyl-[acp] + NADH + H+ <=> Octadecanoyl-[acyl-carrier protein] + NAD+ (R07765, EC 1.3.1.9). Catalysed by enoyl-[acyl-carrier protein] reductase I: fabI.
Retinol <=> Retinal. Retinol + NAD+ <=> Retinal + NADH + H+ (R02124, EC 1.1.1.1). Catalysed by alcohol dehydrogenase: adh2 (HCR_14920).
CoA <=> Acyl-carrier protein. CoA + Apo-[acyl-carrier protein] <=> Adenosine 3',5'-bisphosphate + Acyl-carrier protein (R01625, EC 2.7.8.7). Catalysed by holo-[acyl-carrier protein] synthase: acpS (HCR_04620).
Propanoyl-CoA <=> Propanoyl phosphate. Propanoyl-CoA + Orthophosphate <=> Propanoyl phosphate + CoA (R00921, EC 2.3.1.8). Catalysed by phosphate acetyltransferase: pta.
L-Glutamate <=> L-Glutamine. L-Glutamine + H2O <=> L-Glutamate + Ammonia (R00256, EC 3.5.1.2, 6.3.5.5). Catalysed by carbamoyl-phosphate synthase large subunit: carB; carbamoyl-phosphate synthase small subunit: carA_1, carA_2; phosphoribosylformylglycinamidine synthase subunit PurQ / glutaminase: purQ.
2-Oxoglutaramate <=> 2-Oxoglutarate. 2-Oxoglutaramate + H2O <=> 2-Oxoglutarate + Ammonia (R00269, EC 3.5.1.3). Catalysed by omega-amidase: HCR_14400.
L-Glutamate <=> D-Glutamate (R00260, EC 5.1.1.3). Catalysed by glutamate racemase: murI (HCR_17100).
2-Oxoglutarate <=> L-Glutamate. 2 L-Glutamate + NADP+ <=> L-Glutamine + 2-Oxoglutarate + NADPH + H+ (R00114, EC 1.4.1.13). Catalysed by glutamate synthase (NADPH) large chain: gltB; glutamate synthase (NADPH) small chain: gltD.
2-Oxoglutarate <=> L-Glutamate. L-Glutamate + NAD+ + H2O <=> 2-Oxoglutarate + Ammonia + NADH + H+ (R00243, EC 1.4.1.2). Catalysed by glutamate dehydrogenase: HCR_11460, HCR_12630.
(4R)-4-Hydroxy-2-oxoglutarate <=> L-erythro-4-Hydroxyglutamate. L-erythro-4-Hydroxyglutamate + 2-Oxoglutarate <=> (4R)-4-Hydroxy-2-oxoglutarate + L-Glutamate (R05052, EC 2.6.1.1). Catalysed by aspartate aminotransferase: HCR_05030.
Glyoxylate <=> Glycolate. Glycolate + Acceptor <=> Glyoxylate + Reduced acceptor (R00476, EC 1.1.99.14). Catalysed by glycolate dehydrogenase FAD-linked subunit: glcD; glycolate dehydrogenase iron-sulfur subunit: HCR_09470.
Ammonia <=> Hydroxylamine. Ammonia + NAD+ + H2O <=> Hydroxylamine + NADH + H+ (R00143, EC 1.7.99.1). Catalysed by nitrite reductase (NO-forming) / hydroxylamine reductase: HCR_19550.
alpha-Aminopropiononitrile <=> Alanine. alpha-Aminopropiononitrile + 2 H2O <=> Alanine + Ammonia (R03542, EC 3.5.5.1). Catalysed by nitrilase: HCR_21080.
gamma-Amino-gamma-cyanobutanoate <=> Glutamate. gamma-Amino-gamma-cyanobutanoate + 2 H2O <=> Glutamate + Ammonia (R01887, EC 3.5.5.1). Catalysed by nitrilase: HCR_21080.
Acetate <=> Acetyl adenylate. ATP + Acetate <=> Diphosphate + Acetyl adenylate (R00316, EC 6.2.1.1). Catalysed by acetyl-CoA synthetase: acsA_1, acsA_2.
Acetyl adenylate <=> Acetyl-CoA. Acetyl adenylate + CoA <=> AMP + Acetyl-CoA (R00236, EC 6.2.1.1). Catalysed by acetyl-CoA synthetase: acsA_1, acsA_2.
Acetyl phosphate <=> Acetate. Acetyl phosphate + H2O <=> Acetate + Orthophosphate (R00317, EC 3.6.1.7). Catalysed by acylphosphatase: acyP (HCR_01850).
Pyruvate <=> (R)-Lactate. (R)-Lactate + NAD+ <=> Pyruvate + NADH + H+ (R00704, EC 1.1.1.28). Catalysed by D-lactate dehydrogenase: HCR_00770.
Pyruvate <=> L-Cysteine. L-Cysteine + H2O <=> Hydrogen sulfide + Pyruvate + Ammonia (R00782, EC 4.4.1.13). Catalysed by cysteine-S-conjugate beta-lyase: HCR_08210.
L-Cystine <=> Thiocysteine. L-Cystine + H2O <=> Pyruvate + Ammonia + Thiocysteine (R02408, EC 4.4.1.13). Catalysed by cysteine-S-conjugate beta-lyase: HCR_08210.
L-Cysteate <=> 3-Sulfopyruvate. L-Cysteate + 2-Oxoglutarate <=> 3-Sulfopyruvate + L-Glutamate (R02433, EC 2.6.1.1). Catalysed by aspartate aminotransferase: HCR_05030.
D-Alanine <=> D-Alanyl-D-alanine. ATP + 2 D-Alanine <=> ADP + Orthophosphate + D-Alanyl-D-alanine (R01150, EC 6.3.2.4). Catalysed by D-alanine-D-alanine ligase: ddl (HCR_01810).
Pyruvate <=> Mercaptopyruvate. Mercaptopyruvate + Thioredoxin <=> Hydrogen sulfide + Pyruvate + Thioredoxin disulfide (R03105, EC 2.8.1.2). Catalysed by thiosulfate/3-mercaptopyruvate sulfurtransferase: rhdA1 (HCR_06960), HCR_13660.
3-Sulfinylpyruvate <=> 3-Sulfino-L-alanine. 3-Sulfino-L-alanine + 2-Oxoglutarate <=> 3-Sulfinylpyruvate + L-Glutamate (R02619, EC 2.6.1.1). Catalysed by aspartate aminotransferase: HCR_05030.
L-Cysteine + [Enzyme]-cysteine <=> [Enzyme]-S-sulfanylcysteine. [Enzyme]-cysteine + L-Cysteine <=> [Enzyme]-S-sulfanylcysteine + L-Alanine (R07460, EC 2.8.1.7). Catalysed by cysteine desulfurase: iscS_1 (HCR_12120), iscS_2 (HCR_13290).
Mercaptopyruvate <=> L-Cysteine. L-Cysteine + 2-Oxoglutarate <=> Mercaptopyruvate + Glutamate (R00896, EC 2.6.1.1). Catalysed by aspartate aminotransferase: HCR_05030.
Phosphoenolpyruvate <=> Pyruvate. Nucleoside triphosphate + Pyruvate <=> NDP + Phosphoenolpyruvate (R02320, EC 2.7.1.40). Catalysed by pyruvate kinase: HCR_00460.
Oxaloacetate <=> L-Aspartate. L-Aspartate + H2O + Oxygen <=> Oxaloacetate + Ammonia + Hydrogen peroxide (R00357, EC 1.4.3.16). Catalysed by L-aspartate oxidase: nadB.
Oxaloacetate <=> Pyruvate. Oxaloacetate + 2 Sodium cation <=> Pyruvate + CO2 + 2 Sodium cation (R12212, EC 7.2.4.2). Catalysed by oxaloacetate decarboxylase (Na+ extruding) subunit gamma: HCR_20910; carboxybiotin decarboxylase: HCR_20930.
2-Oxoglutarate <=> Succinyl-CoA. 2-Oxoglutarate + CoA + NAD+ <=> Succinyl-CoA + CO2 + NADH + H+ (R08549, EC 1.2.1.105). Catalysed by dihydrolipoyl dehydrogenase: bkdD.
D-Glutamate <=> D-Glutamine. D-Glutamine + H2O <=> D-Glutamate + Ammonia (R01579, EC 3.5.1.2). Catalysed by phosphoribosylformylglycinamidine synthase subunit PurQ / glutaminase: purQ.
L-Phenylalanine <=> 2-Phenylacetamide. L-Phenylalanine + Oxygen <=> 2-Phenylacetamide + CO2 (R00698, EC 1.11.1.21). Catalysed by catalase-peroxidase: HCR_02270.
4-Coumaryl alcohol <=> p-Hydroxyphenyl lignin (R04007, EC 1.11.1.21). Catalysed by catalase-peroxidase: HCR_02270.
Coniferyl alcohol <=> Guaiacyl lignin (R02596, EC 1.11.1.21). Catalysed by catalase-peroxidase: HCR_02270.
Sinapyl alcohol <=> Syringyl lignin (R03919, EC 1.11.1.21). Catalysed by catalase-peroxidase: HCR_02270.
Itaconate <=> Itaconyl-CoA. ATP + Itaconate + CoA <=> ADP + Orthophosphate + Itaconyl-CoA (R02404, EC 6.2.1.5). Catalysed by succinyl-CoA synthetase alpha subunit: sucD; succinyl-CoA synthetase beta subunit: sucC.
D-Fructose 1,6-bisphosphate <=> 6-Deoxy-5-ketofructose 1-phosphate. Methylglyoxal + D-Fructose 1,6-bisphosphate <=> D-Glyceraldehyde 3-phosphate + 6-Deoxy-5-ketofructose 1-phosphate (R10049, EC 2.2.1.11). Catalysed by fructose-bisphosphate aldolase / 6-deoxy-5-ketofructose 1-phosphate synthase: HCR_00780.
GTP <=> Guanosine 3'-diphosphate 5'-triphosphate. ATP + GTP <=> AMP + Guanosine 3'-diphosphate 5'-triphosphate (R00429, EC 2.7.6.5). Catalysed by GTP diphosphokinase / guanosine-3',5'-bis(diphosphate) 3'-diphosphatase: spoT (HCR_22100).
Guanosine 3'-diphosphate 5'-triphosphate <=> Guanosine 3',5'-bis(diphosphate). Guanosine 3'-diphosphate 5'-triphosphate + H2O <=> Guanosine 3',5'-bis(diphosphate) + Orthophosphate (R03409, EC 3.6.1.11, 3.6.1.40). Catalysed by exopolyphosphatase / guanosine-5'-triphosphate,3'-diphosphate pyrophosphatase: gppA-1 (HCR_05120), HCR_08730.
Guanosine 3',5'-bis(diphosphate) <=> GDP. Guanosine 3',5'-bis(diphosphate) + H2O <=> GDP + Diphosphate (R00336, EC 3.1.7.2). Catalysed by GTP diphosphokinase / guanosine-3',5'-bis(diphosphate) 3'-diphosphatase: spoT.
GDP <=> GTP. GTP + Pyruvate <=> GDP + Phosphoenolpyruvate (R00430, EC 2.7.1.40). Catalysed by pyruvate kinase: HCR_00460.
3',5'-Cyclic GMP <=> GMP. 3',5'-Cyclic GMP + H2O <=> GMP (R01234, EC 3.1.4.17). Catalysed by 3',5'-cyclic-nucleotide phosphodiesterase: HCR_05550.
Guanine <=> GMP. GMP + Diphosphate <=> Guanine + 5-Phospho-alpha-D-ribose 1-diphosphate (R01229, EC 2.4.2.22). Catalysed by xanthine phosphoribosyltransferase: HCR_21460.
Xanthine <=> Xanthosine 5'-phosphate. Xanthosine 5'-phosphate + Diphosphate <=> Xanthine + 5-Phospho-alpha-D-ribose 1-diphosphate (R02142, EC 2.4.2.22). Catalysed by xanthine phosphoribosyltransferase: HCR_21460.
Xanthosine 5'-phosphate <=> Xanthosine. Xanthosine 5'-phosphate + H2O <=> Xanthosine + Orthophosphate (R02719, EC 3.1.3.5). Catalysed by 5'/3'-nucleotidase: surE.
GTP <=> dGTP. dGTP + Thioredoxin disulfide + H2O <=> GTP + Thioredoxin (R02020, EC 1.17.4.2). Catalysed by ribonucleoside-triphosphate reductase (thioredoxin): rtpR (HCR_01740).
dGTP <=> dGMP. dGTP + H2O <=> dGMP + Diphosphate (R01855, EC 3.6.1.-). Catalysed by XTP/dITP diphosphohydrolase: HCR_11380, HCR_12550.
dGTP <=> Deoxyguanosine. dGTP + H2O <=> Deoxyguanosine + Triphosphate (R01856, EC 3.1.5.1). Catalysed by dGTPase: dgt (HCR_08270), HCR_13970.
Deoxyguanosine <=> dGMP. dGMP + H2O <=> Deoxyguanosine + Orthophosphate (R01968, EC 3.1.3.5). Catalysed by 5'/3'-nucleotidase: surE.
GTP <=> dGTP. GTP + Formate <=> dGTP + CO2 + H2O (R11633, EC 1.1.98.6). Catalysed by ribonucleoside-triphosphate reductase (formate): nrdD (HCR_19700).
Tetrahydrofolate <=> 10-Formyltetrahydrofolate. 10-Formyltetrahydrofolate + H2O <=> Formate + Tetrahydrofolate (R00944, EC 3.5.1.10). Catalysed by formyltetrahydrofolate deformylase: purU (HCR_00090).
Tetrahydrofolate <=> 10-Formyltetrahydrofolate. L-Methionyl-tRNA + 10-Formyltetrahydrofolate <=> Tetrahydrofolate + N-Formylmethionyl-tRNA (R03940, EC 2.1.2.9). Catalysed by methionyl-tRNA formyltransferase: fmt (HCR_06610).
Tetrahydrofolate <=> 5,10-Methenyltetrahydrofolate. 5'-Phosphoribosylglycinamide + 5,10-Methenyltetrahydrofolate + H2O <=> 5'-Phosphoribosyl-N-formylglycinamide + Tetrahydrofolate (R04326, EC 2.1.2.2). Catalysed by phosphoribosylglycinamide formyltransferase 1: purN.
L-Methionine <=> Methanethiol. O-Acetyl-L-homoserine + Methanethiol <=> L-Methionine + Acetate (R00651, EC 2.5.1.49). Catalysed by O-acetylhomoserine (thiol)-lyase: cysD_1 (HCR_09060), metB (HCR_21050).
Hydrogen sulfide <=> Thiosulfate. Thiosulfate + Menaquinol <=> Sulfite + Hydrogen sulfide + Menaquinone (R10149, EC 1.8.5.5). Catalysed by thiosulfate reductase / polysulfide reductase chain A: HCR_12220, HCR_13390.
Thiosulfate <=> Sulfite. Thiosulfate + Cyanide ion <=> Sulfite + Thiocyanate (R01931, EC 2.8.1.1). Catalysed by thiosulfate/3-mercaptopyruvate sulfurtransferase: rhdA1, HCR_13660.
Adenylyl sulfate <=> P1,P4-Bis(5'-adenosyl)tetraphosphate. Adenylyl sulfate + ATP <=> Sulfate + P1,P4-Bis(5'-adenosyl)tetraphosphate (R01618, EC 2.7.7.53). Catalysed by ATP adenylyltransferase: HCR_01900.
Adenosine <=> Adenine. Adenosine + Orthophosphate <=> Adenine + alpha-D-Ribose 1-phosphate (R01561, EC 2.4.2.1). Catalysed by purine-nucleoside/S-methyl-5'-thioadenosine phosphorylase / adenosine deaminase: yfiH.
AMP <=> Adenine. AMP + Diphosphate <=> Adenine + 5-Phospho-alpha-D-ribose 1-diphosphate (R00190, EC 2.4.2.7). Catalysed by adenine phosphoribosyltransferase: apt (HCR_22660).
P1,P4-Bis(5'-adenosyl)tetraphosphate <=> ADP. ADP + ATP <=> Orthophosphate + P1,P4-Bis(5'-adenosyl)tetraphosphate (R00126, EC 2.7.7.53). Catalysed by ATP adenylyltransferase: HCR_01900.
3',5'-Cyclic AMP <=> AMP. 3',5'-Cyclic AMP + H2O <=> AMP (R00191, EC 3.1.4.17). Catalysed by 3',5'-cyclic-nucleotide phosphodiesterase: HCR_05550.
ATP <=> dATP. dATP + Thioredoxin disulfide + H2O <=> ATP + Thioredoxin (R02014, EC 1.17.4.2). Catalysed by ribonucleoside-triphosphate reductase (thioredoxin): rtpR.
dATP <=> dADP. dATP + Pyruvate <=> dADP + Phosphoenolpyruvate (R01138, EC 2.7.1.40). Catalysed by pyruvate kinase: HCR_00460.
dADP <=> dAMP. ATP + dAMP <=> ADP + dADP (R01547, EC 2.7.4.3). Catalysed by adenylate kinase: adk.

Name of this pathway: Metabolic pathways - Hydrogenimonas cancrithermarum
KEGG pathway hcj01100
